One subsystem of Microcystis_SEED_model (TZhang-ui/cyanobacteria-thermal-boundaries), a genome-scale metabolic model of an organism or community that the file does not name: 4 reactions and 3 genes.
The model file names no subsystems; reactions are grouped by the subsystem or pathway that their identifiers have in BiGG, VMH, KEGG or MetaCyc, so a group may be only a fragment of its pathway.

1. chenodeoxycholoyltaurine amidohydrolase, EC 3.5.1.24, 3.5.1.74
   H2O + Taurochenodeoxycholate <-> Taurine + Chenodiol  (cytosol_0)
   Genes: O53_1357 or O53_2766 or O53_4021

2. Taurocholate amidohydrolase, EC 3.5.1.24
   H2O + Taurocholate <-> Taurine + Cholate  (cytosol_0)
   Genes: O53_4021 or O53_2766 or O53_1357

3. Glycocholate amidohydrolase, EC 3.5.1.24
   H2O + Glycocholate <-> Glycine + Cholate  (cytosol_0)
   Genes: O53_4021 or O53_1357 or O53_2766

4. Glycochenodeoxycholate amidohydrolase, EC 3.5.1.24
   H2O + Glycochenodeoxycholate <-> Glycine + Chenodiol  (cytosol_0)
   Genes: O53_4021 or O53_2766 or O53_1357

Genes: O53_1357, O53_2766, O53_4021

Subsystem: Primary bile acid biosynthesis